One subsystem of MAGs_co_1157 (ParkinsonLab/ChickenGIT_modeling), a genome-scale metabolic model of an organism or community that the file does not name: 4 reactions and 2 genes.

1. L-Glutamate:NAD+ oxidoreductase (deaminating), EC 1.4.1.2
   H2O + NAD + L-Glutamate ⇌ H+ + NH3 + NADH + 2-Oxoglutarate  (cytosol)
   Genes: MAGs_co_1157_fna19_8048_6864

2. (S)-alpha-hydroxyglutarate dehydrogenase, EC 1.1.1.399
   NAD + (S)-2-Hydroxyglutarate ⇌ H+ + NADH + 2-Oxoglutarate  (cytosol)
   Genes: MAGs_co_1157_fna1_142507_144081

3. rxn11732, EC 1.1.1.399
   NAD + 2-Hydroxyglutarate ⇌ H+ + NADH + 2-Oxoglutarate  (cytosol)
   Genes: MAGs_co_1157_fna1_142507_144081

4. KETOGLUTREDUCT-RXN, EC 1.1.1.399
   NAD + (R)-2-Hydroxyglutarate ⇌ H+ + NADH + 2-Oxoglutarate  (cytosol)
   Genes: MAGs_co_1157_fna1_142507_144081

Genes: MAGs_co_1157_fna19_8048_6864, MAGs_co_1157_fna1_142507_144081

Subsystem: L-glutamate degradation V (via hydroxyglutarate)